Cardiolipin Biosynthesis CL(22:5(4Z,7Z,10Z,13Z,16Z)/16:1(9Z)/16:1(9Z)/16:1(9Z)) (SMP0236776)

Organism: Homo sapiens
Category: Metabolite Pathway / Metabolic

Description
Cardiolipin (CL) is an important component of the inner mitochondrial membrane where it constitutes about 20% of the total lipid composition. It is essential for the optimal function of numerous enzymes that are involved in mitochondrial energy metabolism (Wikipedia). Cardiolipin biosynthesis occurs mainly in the mitochondria, but there also exists an alternative synthesis route for CDP-diacylglycerol that takes place in the endoplasmic reticulum. This second route may supplement this pathway. All membrane-localized enzymes are coloured dark green in the image. First, dihydroxyacetone phosphate (or glycerone phosphate) from glycolysis is used by the cytosolic enzyme glycerol-3-phosphate dehydrogenase [NAD(+)] to synthesize sn-glycerol 3-phosphate. Second, the mitochondrial outer membrane enzyme glycerol-3-phosphate acyltransferase esterifies an acyl-group to the sn-1 position of sn-glycerol 3-phosphate to form 1-acyl-sn-glycerol 3-phosphate (lysophosphatidic acid or LPA). Third, the enzyme 1-acyl-sn-glycerol-3-phosphate acyltransferase converts LPA into phosphatidic acid (PA or 1,2-diacyl-sn-glycerol 3-phosphate) by esterifying an acyl-group to the sn-2 position of the glycerol backbone. PA is then transferred to the inner mitochondrial membrane to continue cardiolipin synthesis. Fourth, magnesium-dependent phosphatidate cytidylyltransferase catalyzes the conversion of PA into CDP-diacylglycerol. Fifth, CDP-diacylglycerol--glycerol-3-phosphate 3-phosphatidyltransferase synthesizes phosphatidylglycerophosphate (PGP). Sixth, phosphatidylglycerophosphatase and protein-tyrosine phosphatase dephosphorylates PGP to form phosphatidylglycerol (PG). Last, cardiolipin synthase catalyzes the synthesis of cardiolipin by transferring a phosphatidyl group from a second CDP-diacylglycerol to PG. It requires a divalent metal cation cofactor.

Reactions among these elements
1. Dihydroxyacetone phosphate + NADH => Glycerol 3-phosphate + NAD; enzyme: Glycerol-3-phosphate dehydrogenase [NAD(+)], cytoplasmic (GPD1)
2. Osbondoyl-CoA + Glycerol 3-phosphate => Coenzyme A + LysoPA(22:5(4Z,7Z,10Z,13Z,16Z)/0:0); enzyme: Glycerol-3-phosphate acyltransferase (GPAM)
3. LysoPA(22:5(4Z,7Z,10Z,13Z,16Z)/0:0) + Palmitoleyl-CoA => PA(22:5(4Z,7Z,10Z,13Z,16Z)/16:1(9Z)) + Coenzyme A; enzyme: 1-Acyl-sn-glycerol-3-phosphate acyltransferase epsilon (AGPAT5)
4. Cytidine triphosphate + PA(22:5(4Z,7Z,10Z,13Z,16Z)/16:1(9Z)) => Pyrophosphate + CDP-DG(22:5(4Z,7Z,10Z,13Z,16Z)/16:1(9Z)); enzyme: Phosphatidate cytidylyltransferase 2 (CDS2)
5. CDP-DG(22:5(4Z,7Z,10Z,13Z,16Z)/16:1(9Z)) + Glycerol 3-phosphate => PGP(22:5(4Z,7Z,10Z,13Z,16Z)/16:1(9Z)) + Cytidine monophosphate; enzyme: CDP-diacylglycerol--glycerol-3-phosphate 3-phosphatidyltransferase, mitochondrial (PGS1)

Proteins
Glycerol-3-phosphate dehydrogenase [NAD(+)], cytoplasmic (GPD1, P21695); 1-Acyl-sn-glycerol-3-phosphate acyltransferase epsilon (AGPAT5, Q9NUQ2); Phosphatidate cytidylyltransferase 2 (CDS2, O95674); CDP-diacylglycerol--glycerol-3-phosphate 3-phosphatidyltransferase, mitochondrial (PGS1, Q32NB8); Phosphatidylglycerophosphatase and protein-tyrosine phosphatase 1 (PTPMT1, Q8WUK0); Cardiolipin synthase (CRLS1, Q9UJA2); Glycerol-3-phosphate acyltransferase

Genes in the diagram
GPAM

Metabolites
CDP-DG(16:1(9Z)/16:1(9Z)); CDP-DG(22:5(4Z,7Z,10Z,13Z,16Z)/16:1(9Z)); Coenzyme A; Cytidine monophosphate; Cytidine triphosphate; Dihydroxyacetone phosphate; Glycerol 3-phosphate; Hydrogen Ion; LysoPA(22:5(4Z,7Z,10Z,13Z,16Z)/0:0); NAD; NADH; Osbondoyl-CoA; PA(22:5(4Z,7Z,10Z,13Z,16Z)/16:1(9Z)); Palmitoleyl-CoA; PG(16:0/16:0); PGP(22:5(4Z,7Z,10Z,13Z,16Z)/16:1(9Z)); Phosphate; Pyrophosphate; Water

References
PMID 16678169, PMID 21173190, PMID 22409430, PMID 18238778, PMID 16460752, PMID 24549054, PMID 7772607, PMID 14702039, PMID 17974005